Eicosanoid Metabolism in Homo sapiens
Subsystem of Homo sapiens (matthiaskoenig/cy3sbml), a genome-scale metabolic model of Homo sapiens. It holds 15 reactions and 13 genes.

1. TXBS
   H2O + H+ + Txa2 c → Thromboxane B2 cytosol  (cytosol)

2. Prostaglandin G/H synthase
   Arachd c + H+ + NADPH + 2 O2 → H2O + NADP+ + Prostgh2 c  (endoplasmic reticulum)
   Genes: PTGS1 or PTGS2

3. Thromboxane-A synthase, EC 5.3.99.5
   Prostgh2 c → Txa2 c  (endoplasmic reticulum)
   Genes: TBXAS1

4. PGS COX
   Arachd c + H+ + 2 O2 → Prostaglandin G2 cytosol  (cytosol)
   Genes: PTGS1 or PTGS2

5. PGS PO
   NADPH + Prostaglandin G2 cytosol → H2O + NADP+ + Prostgh2 c  (cytosol)
   Genes: PTGS1 or PTGS2

6. Prostaglandin-H2 D-isomerase [Precursor], EC 5.3.99.2
   Prostgh2 c ⇌ Prostgd2 c  (cytosol)
   Genes: PTGDS or HPGDS

7. Prostaglandin G/H synthase
   Arachd c + H+ + NADPH + 2 O2 → H2O + NADP+ + Prostgh2 c  (cytosol)
   Genes: PTGS1 or PTGS2

8. Arachidonate 5-lipoxygenase, EC 1.13.11.34
   Arachd c + O2 → 5HPET c  (cytosol)
   Genes: ALOX5

9. Arachidonate 5-lipoxygenase, EC 1.13.11.34
   5HPET c → H2O + LeuktrA4 c  (cytosol)
   Genes: ALOX5

10. Arachidonate 15-lipoxygenase, EC 1.13.11.33
   Arachd c + O2 → 15HPET c  (cytosol)
   Genes: ALOX15 or ALOX15B

11. Arachidonate 12-lipoxygenase
   Arachd c + O2 → 12HPET c  (cytosol)
   Genes: ALOX12

12. Leukotriene D4 dipeptidase, EC 3.4.14.6
   H2O + LeuktrD4 c ⇌ Glycine + LeuktrE4 c  (cytosol)

13. Gamma-glutamyltransferase, EC 2.3.2.-
   L-Glutamate + LeuktrE4 c ⇌ H2O + LeuktrF4 c  (cytosol)

14. Leukotriene C4 synthase, EC 4.4.1.20
   Reduced glutathione + LeuktrA4 c → LeuktrC4 c  (endoplasmic reticulum)
   Genes: MGST2 or LTC4S or MGST3

15. Gamma-glutamyltransferase 5, EC 3.4.19.14
   H2O + LeuktrC4 c ⇌ L-Glutamate + LeuktrD4 c  (endoplasmic reticulum)
   Genes: GGT5

Genes: TBXAS1, PTGS1, PTGS2, PTGDS, HPGDS, GGT5, ALOX5, ALOX15, ALOX15B, ALOX12, MGST2, LTC4S, MGST3